A KEGG organism pathway
Organism: Acidovorax sp. RAC01 (Prokaryotes > Bacteria > Betaproteobacteria > Acidovorax)
Genes are placed on KEGG's reference pathway by orthology. The organism may not use every step.

## Reaction sequence 1
1. L-Serine => O-Acetyl-L-serine. L-Serine + Acetyl-CoA <=> O-Acetyl-L-serine + CoA (R00586, EC 2.3.1.30). Catalysed by serine O-acetyltransferase: cysE (BSY15_336).
2. O-Acetyl-L-serine + Hydrogen sulfide => L-Cysteine. O-Acetyl-L-serine + Hydrogen sulfide <=> L-Cysteine + Acetate (R00897, EC 2.5.1.47). Catalysed by cysteine synthase: cysK (BSY15_2126), BSY15_2713.

## Reaction sequence 2 (genes listed for only part of it)
1. S,S-Dimethyl-beta-propiothetin => 3-(Methylthio)propanoate. Reaction R10333. No gene is listed for this step.
2. 3-(Methylthio)propanoate => 3-(Methylthio)propanoyl-CoA. ATP + 3-(Methylthio)propanoate + CoA <=> AMP + Diphosphate + 3-(Methylthio)propanoyl-CoA (R10820, EC 6.2.1.44). Catalysed by 3-(methylthio)propionyl---CoA ligase: BSY15_3194, BSY15_2798.
3. 3-(Methylthio)propanoyl-CoA => 3-(Methylthio)acryloyl-CoA. 3-(Methylthio)propanoyl-CoA + Acceptor <=> 3-(Methylthio)acryloyl-CoA + Reduced acceptor (R11130, EC 1.3.99.41). Catalysed by 3-(methylsulfanyl)propanoyl-CoA dehydrogenase: BSY15_275, BSY15_2071.
4. 3-(Methylthio)acryloyl-CoA => Methanethiol + Acetaldehyde. 3-(Methylthio)acryloyl-CoA + 2 H2O <=> Acetaldehyde + Methanethiol + CoA + CO2 (R10936, EC 4.2.1.155). Catalysed by (methylthio)acryloyl-CoA hydratase: BSY15_1662.

## Further reactions
Sulfate <=> Adenylyl sulfate. ATP + Sulfate <=> Diphosphate + Adenylyl sulfate (R00529, EC 2.7.7.4). Catalysed by sulfate adenylyltransferase subunit 1: cysN (BSY15_3034); sulfate adenylyltransferase subunit 2: BSY15_3035.
3'-Phosphoadenylyl sulfate => Sulfite. Thioredoxin + 3'-Phosphoadenylyl sulfate <=> Thioredoxin disulfide + Sulfite + Adenosine 3',5'-bisphosphate (R02021, EC 1.8.4.8). Catalysed by phosphoadenosine phosphosulfate reductase: BSY15_3036.
Sulfite <=> Hydrogen sulfide. Hydrogen sulfide + 3 NADP+ + 3 H2O <=> Sulfite + 3 NADPH + 3 H+ (R00858, EC 1.8.1.2). Catalysed by sulfite reductase (NADPH) hemoprotein beta-component: BSY15_3038.
Thiosulfate => Sulfate. Thiosulfate + 5 H2O + 8 Ferricytochrome c <=> 2 Sulfate + 8 Ferrocytochrome c + 10 H+ (R10151). Catalysed by sulfane dehydrogenase subunit SoxC: BSY15_3140; S-disulfanyl-L-cysteine oxidoreductase SoxD: BSY15_3141.
Thiosulfate => Sulfite. Thiosulfate + Cyanide ion <=> Sulfite + Thiocyanate (R01931, EC 2.8.1.1). Catalysed by thiosulfate/3-mercaptopyruvate sulfurtransferase: BSY15_402.
L-Homoserine => O-Succinyl-L-homoserine. Succinyl-CoA + L-Homoserine <=> CoA + O-Succinyl-L-homoserine (R01777, EC 2.3.1.46). Catalysed by homoserine O-acetyltransferase/O-succinyltransferase: metX (BSY15_1338).
Alkanesulfonate => Sulfite. Alkanesulfonate + Reduced FMN + Oxygen <=> Aldehyde + FMN + Sulfite + H2O (R07210, EC 1.14.14.5). Catalysed by FMN reductase: ssuE (BSY15_3043); alkanesulfonate monooxygenase: ssuD (BSY15_3046).
Methanesulfonic acid => Sulfite. Methanesulfonic acid + Reduced FMN + Oxygen <=> FMN + Sulfite + H2O + Formaldehyde (R10206, EC 1.14.14.34, 1.14.14.5). Catalysed by FMN reductase: ssuE; alkanesulfonate monooxygenase: ssuD.

## Other genes on the map
BSY15_3100: sulfate ABC transporter, sulfate-binding family protein [K02048]
BSY15_3042: sulfate ABC transporter, sulfate-binding family protein [K23163]
cysT (BSY15_3101): sulfate ABC transporter, permease protein CysT [K02046]
cysW (BSY15_3102): sulfate ABC transporter, permease protein CysW [K02047]
cysA (BSY15_3103): sulfate ABC transporter, ATP-binding family protein [K02045; EC 7.3.2.3]
BSY15_3044: ABC transporter, substrate-binding, aliphatic sulfonates family protein [K15553]
BSY15_3053: NMT1-like family protein [K15553]
BSY15_3057: bacterial extracellular solute-binding s, 3 family protein [K15553]
BSY15_2933: bacterial extracellular solute-binding s, 3 family protein [K15553]
BSY15_3048: binding--dependent transport system inner membrane component family protein [K15554]
BSY15_3054: binding--dependent transport system inner membrane component family protein [K15554]
BSY15_3055: binding--dependent transport system inner membrane component family protein [K15554]
BSY15_3049: ABC transporter family protein [K15555; EC 7.6.2.14]
BSY15_3056: ABC transporter family protein [K15555; EC 7.6.2.14]

Name of this pathway: Sulfur metabolism - Acidovorax sp. RAC01
KEGG pathway acra00920
Class: Metabolism > Energy metabolism

## Modules complete in this genome
Cysteine biosynthesis, serine => cysteine (M00021)
